Path2Models BMID000000140593: Nicotinate and nicotinamide metabolism
Organism: Pusillimonas sp. (strain T7-7)
15 reactions and 11 genes.
The model assigns no subsystems; reactions are grouped by the KEGG pathway of their KEGG reaction, so a group may be only a fragment of its pathway. Arrows are two-way because the pipeline did not curate directions.

1. Maleate cis-trans-isomerase (MNXR3385_i), EC 5.2.1.1
   fumarate(2-) <=> maleate(2-)  (intracellular)
   Genes: PT7_2991

2. L-aspartate:NADP+ oxidoreductase (deaminating) (MNXR60407_i), EC 1.4.1.21
   H(+) + H(+) + Iminoaspartate + NADPH <=> L-aspartate(1-) + NADP(+)  (intracellular)
   Genes: PT7_3205

3. L-aspartate:NAD+ oxidoreductase (deaminating) (MNXR55081_i), EC 1.4.1.21
   H(+) + H(+) + NADH(2-) + Iminoaspartate <=> L-aspartate(1-) + NAD(+)  (intracellular)
   Genes: PT7_3205

4. L-aspartate:oxygen oxidoreductase (MNXR55085_i), EC 1.4.3.16
   H(+) + hydrogen peroxide + Iminoaspartate <=> dioxygen + L-aspartate(1-)  (intracellular)
   Genes: PT7_3205

5. deamido-NAD+:ammonia ligase (AMP-forming) (MNXR3769_i), EC 6.3.1.5, 6.3.5.1
   H(+) + diphosphate(3-) + AMP + NAD(+) <=> NH4(+) + ATP + deamido-NAD(2-)  (intracellular)
   Genes: PT7_2375

6. Deamino-NAD+ nucleotidohydrolase (MNXR1659_i), EC 3.6.1.22, 3.6.1.9
   H2O + deamido-NAD(2-) <=> 2 H(+) + AMP + nicotinate beta-D-ribonucleotide  (intracellular)
   Genes: PT7_0190

7. Nicotinate D-ribonucleotide phosphohydrolase (MNXR3870_i), EC 3.1.3.5
   nicotinate beta-D-ribonucleotide + H2O <=> beta-D-ribosylnicotinate + phosphate  (intracellular)
   Genes: PT7_0969

8. ATP:nicotinamide-nucleotide adenylyltransferase (MNXR3836_i), EC 2.7.7.1, 2.7.7.18
   H(+) + nicotinate beta-D-ribonucleotide + ATP <=> diphosphate(3-) + deamido-NAD(2-)  (intracellular)
   Genes: PT7_1558

9. Deamido-NAD+:L-glutamine amido-ligase (AMP-forming) (MNXR33034_i), EC 6.3.1.5, 6.3.5.1
   H2O + ATP + deamido-NAD(2-) + L-glutamine zwitterion <=> H(+) + diphosphate(3-) + AMP + NAD(+) + L-glutamate  (intracellular)
   Genes: PT7_2375

10. NAD+ phosphohydrolase (MNXR3745_i), EC 3.6.1.22, 3.6.1.9, 6.5.1.2
   H2O + NAD(+) <=> 2 H(+) + AMP + beta-nicotinamide D-ribonucleotide  (intracellular)
   Genes: PT7_0190

11. ATP:nicotinamide-nucleotide adenylyltransferase (MNXR3827_i), EC 2.7.7.1, 2.7.7.18
   H(+) + ATP + beta-nicotinamide D-ribonucleotide <=> diphosphate(3-) + NAD(+)  (intracellular)
   Genes: PT7_1558

12. ATP:NAD+ 2'-phosphotransferase (MNXR3759_i), EC 2.7.1.23
   H(+) + NADP(+) + ADP <=> ATP + NAD(+)  (intracellular)
   Genes: PT7_1935 or PT7_3614 or PT7_3615 or PT7_3616

13. NADPH:NAD+ oxidoreductase (MNXR3771_i), EC 1.6.1.1, 1.6.1.2
   NADPH + NAD(+) <=> NADH(2-) + NADP(+)  (intracellular)
   Genes: PT7_3614 or PT7_3615 or PT7_3616 or PT7_1935

14. Nicotinate D-ribonucleotide:diphosphate phosphoribosyltransferase (MNXR55749_i), EC 2.4.2.11
   H(+) + nicotinate + 5-phosphoribosyl diphosphate <=> diphosphate(3-) + nicotinate beta-D-ribonucleotide  (intracellular)
   Genes: PT7_1717

15. Nicotinamide ribonucleotide phosphohydrolase (MNXR15016_i), EC 3.1.3.5
   H2O + beta-nicotinamide D-ribonucleotide <=> beta-nicotinamide D-riboside + phosphate  (intracellular)
   Genes: PT7_0969